Pyrimidine metabolism in Synechocystis sp. PCC 6803
Subsystem of Synechocystis_6803 (krotlkpt/syn-growth-fit), a genome-scale metabolic model of Synechocystis sp. PCC 6803. It holds 7 reactions and 6 genes.
The model file names no subsystems; reactions are grouped by the subsystem or pathway that their identifiers have in BiGG, VMH, KEGG or MetaCyc, so a group may be only a fragment of its pathway.

1. Aspartate carbamoyltransferase, cytosol, EC 2.1.3.2
   Carbamoyl phosphate + L-Aspartate <=> Orthophosphate + N-Carbamoyl-L-aspartate + H+  (cytosol)
   Genes: slr1476
   KEGG R01397; MetaNetX MNXR192558

2. PY0025, EC 1.3.5.2
   (S)-Dihydroorotate [cytosol] + Plastoquinone-9 [cytosolic membrane] => Orotate [cytosol] + Plastoquinol-9 [cytosolic membrane]
   Genes: slr1418
   KEGG R01868; MetaNetX MNXR107211

3. DCTP deaminase, EC 3.5.4.13
   dCTP + H2O + H+ => dUTP + NH3  (cytosol)
   Genes: sll1258
   KEGG R02325; MetaNetX MNXR155694

4. Thymidylate synthase (FAD dependent), EC 2.1.1.148
   5,10-Methylenetetrahydrofolate + dUMP + H+ + NADPH => Tetrahydrofolate + dTMP + NADP+  (cytosol)
   Genes: sll1635
   KEGG R06613; MetaNetX MNXR188918

5. Pyrimidine-nucleoside phosphorylase, EC 2.4.2.2
   Cytosine + Alpha-D-Ribose 1-phosphate <=> Cytidine + Orthophosphate + 2 H+  (cytosol)
   Genes: slr1397
   MetaNetX MNXR188732

6. CTP synthase (NH3), EC 6.3.4.2
   ATP + UTP + NH3 => ADP + Orthophosphate + CTP + 2 H+  (cytosol)
   Genes: sll1443
   KEGG R00571; MetaNetX MNXR190281

7. DCTP deaminase, EC 3.5.4.13
   CTP + H2O + H+ => UTP + NH3  (cytosol)
   Genes: sll1258
   KEGG R00568; MetaNetX MNXR190283